glucosinolate breakdown in Arabidopsis thaliana
Subsystem of ARA (lmarmiesse/TIMViz), a genome-scale metabolic model of Arabidopsis thaliana. It holds 4 reactions and 21 genes.

reaction | equation | compartment | EC | gene rule | PMID
RXN_8134: RXN-8134 | H2O + Aliphatic-glucosinolates -> a thiohydroximate-O-sulfate + α-D-glucose | cytosol | 3.2.1.147 | BGLU36 [AT1G51490] or TGG3 [AT5G48375] or GQT-2714 or GQT-2713 or GQT-1575 or GQT-1321 or BGLU35 [AT1G51470] or BGLU34 [AT1G47600] or TGG2 [AT5G25980] or TGG1 [AT5G26000] | -
RXN_8135: RXN-8135 | a thiohydroximate-O-sulfate -> an isothiocyanate | cytosol | - | - | -
RXN_8136: RXN-8136 | (Z)-thiohydroximate-O-sulfate -> Nitriles + sulfate | cytosol | - | GQT-3124 or GQT-3205 or GQT-3256 or GQT-3257 or GQT-2850 or NSP5 [AT5G48180] or NSP4 [AT3G16410] or NSP3 [AT3G16390] or NSP2 [AT2G33070] or NSP1 [AT3G16400] or ESP [AT1G54040] | -
RXN_8137: RXN-8137 | Alkenyl-Thiohydroximate-O-Sulfates -> sulfate + an epithionitrile | cytosol | - | NSP2 [AT2G33070] or NSP3 [AT3G16390] or NSP1 [AT3G16400] or NSP4 [AT3G16410] or NSP5 [AT5G48180] or GQT-3124 or GQT-3205 or GQT-3256 or GQT-3257 or GQT-2850 or ESP [AT1G54040] | -

Genes: BGLU36, TGG3, GQT-2714, GQT-2713, GQT-1575, GQT-1321, BGLU35, BGLU34, TGG2, TGG1, GQT-3124, GQT-3205, GQT-3256, GQT-3257, GQT-2850, NSP5, NSP4, NSP3, NSP2, NSP1, ESP